One subsystem of AGORA2 Ruminococcus flavefaciens ATCC 19208, a genome-scale metabolic model of Ruminococcus flavefaciens ATCC 19208, version 2.01: 128 reactions and 110 genes.

reaction | equation | compartment | EC | gene rule | PMID
Demand for ATP, Cytosolic | ATP + Water → ADP + proton + hydrogenphosphate | cytosol | - | - | -
DNA replication | → DNA replication | cytosol | - | g.210295.CDS.1792 and g.210295.CDS.1548 and g.210295.CDS.129 and g.210295.CDS.1379 and g.210295.CDS.2047 and (g.210295.CDS.1752 or g.210295.CDS.1749) and g.210295.CDS.2489 and unknown gene and (g.210295.CDS.1010 or g.210295.CDS.1563 or g.210295.CDS.1595) and g.210295.CDS.2009 and g.210295.CDS.497 and g.210295.CDS.1986 and (g.210295.CDS.567 or g.210295.CDS.2943) and g.210295.CDS.852 and g.210295.CDS.123 and g.210295.CDS.2396 and g.210295.CDS.2375 and g.210295.CDS.3005 and g.210295.CDS.980 and g.210295.CDS.1097 and unknown gene and g.210295.CDS.586 and g.210295.CDS.2279 | -
Protein biosynthesis | → Protein biosynthesis | cytosol | - | g.210295.CDS.2190 and g.210295.CDS.2555 and g.210295.CDS.2452 and g.210295.CDS.925 and g.210295.CDS.1602 and g.210295.CDS.1104 and g.210295.CDS.2658 and g.210295.CDS.489 and g.210295.CDS.2124 and unknown gene and g.210295.CDS.514 and g.210295.CDS.195 and g.210295.CDS.2149 and g.210295.CDS.1618 and g.210295.CDS.2322 and g.210295.CDS.411 and g.210295.CDS.776 and g.210295.CDS.739 and g.210295.CDS.2767 and g.210295.CDS.2860 and g.210295.CDS.2761 and g.210295.CDS.2348 and g.210295.CDS.396 and g.210295.CDS.1275 and g.210295.CDS.1318 and g.210295.CDS.1136 and g.210295.CDS.2219 and g.210295.CDS.217 and g.210295.CDS.1582 and g.210295.CDS.2251 and (g.210295.CDS.2939 or g.210295.CDS.1486) and g.210295.CDS.201 and g.210295.CDS.326 and g.210295.CDS.515 and g.210295.CDS.2809 and g.210295.CDS.1650 and g.210295.CDS.1351 and g.210295.CDS.670 and g.210295.CDS.1977 and g.210295.CDS.1453 and g.210295.CDS.114 and g.210295.CDS.2220 and g.210295.CDS.846 and g.210295.CDS.88 and g.210295.CDS.604 and g.210295.CDS.2470 and g.210295.CDS.2989 and unknown gene and g.210295.CDS.1416 and g.210295.CDS.1224 and g.210295.CDS.2054 and g.210295.CDS.196 and g.210295.CDS.340 and g.210295.CDS.2074 and g.210295.CDS.83 and g.210295.CDS.365 and g.210295.CDS.987 and g.210295.CDS.343 and g.210295.CDS.839 and g.210295.CDS.521 and g.210295.CDS.1753 and g.210295.CDS.1710 and g.210295.CDS.575 and g.210295.CDS.802 and g.210295.CDS.2820 and g.210295.CDS.908 and g.210295.CDS.2040 and g.210295.CDS.630 and unknown gene and g.210295.CDS.2702 and g.210295.CDS.295 and g.210295.CDS.2631 and g.210295.CDS.213 and g.210295.CDS.1575 and g.210295.CDS.901 and g.210295.CDS.1028 and g.210295.CDS.654 | -
RNA transcription | → RNA transcription | cytosol | - | g.210295.CDS.158 and unknown gene and g.210295.CDS.1478 and unknown gene and g.210295.CDS.2924 and g.210295.CDS.264 and unknown gene and g.210295.CDS.2934 and g.210295.CDS.2413 and g.210295.CDS.1706 and g.210295.CDS.7 and g.210295.CDS.216 and g.210295.CDS.759 | -
Boundary reactions, cytosol, leaves the system: 5-Methylthio-D-ribose; 5-Deoxyadenosine; teichuronic acid (GlcA + GalNac, 45 repeating unit).
Boundary reactions, cytosol, both ways: 4,5-dihydroxy-2,3-pentanedione; Produced biomass; Peptidoglycan polymer (n-1 subunits).
Boundary reactions, extracellular space, both ways: meso-2,6-Diaminoheptanedioate; 2-Demethylmenaquinone 8; 4-Aminobenzoate; L-cysteate(1-); Acetate; Acetaldehyde; Adenosylcobalamin; 2-Oxoglutarate; L-alanine; L-alanyl-L-aspartate; L-alanyl-L-glutamine; L-alanyl-L-glutamate; L-alanylglycine; L-alanyl-L-histidine; L-alanyl-L-leucine; L-alanyl-L-threonine; L-arabinose; Arabinotriose; L-asparagine; Biotin; butanesulfonate; calcium(2+); Cob(I)alamin; Cob(II)alamin; Cadmium; cellobiose; L-cysteinylglycine; Chloride; Carbon dioxide; Co2+; chromate; Cu2+; L-cysteine; 2-deoxy-D-ribose; ethanesulfonate; Ethanol; Fe2+; Fe3+; Folate; Formate; Fumarate; D-Galacturonate; D-glucose; L-glutamate; Glycine; Glycyl-L-asparagine; Glycyl-L-aspartate; Gly-Cys; Glycyl-L-glutamine; Glycyl-L-glutamate; Glycylleucine; Glycyl-L-methionine; Glycylphenylalanine; Glycylproline; Glycyl-L-tyrosine; Guanine; proton; Hydrogen; Water; Hydrogen sulfide; hexanesulfonate; Hg2+; L-histidine; Hypoxanthine; L-isoleucine; Isethionic acid; potassium; D-lactate; L-lactate; Lactose; L-leucine; L-malate; Maltose; mannotriose (beta-1,4); methanol; L-methionine; L-methionyl-L-alanine; magnesium; Mn2+; 3-(n-Morpholino)Propanesulfonic Acid; Menaquinone 8; methanesulfonate; Sodium; Nicotinate; Nicotinamide; Ammonium; NMN; Nitrate; O2; octadecanoate (n-C18:0); Lead; pectins; L-phenylalanine; Protoheme; hydrogenphosphate; (R)-Pantothenate; L-proline; Pyridoxamine; Pyridoxal; Pyridoxine; Ubiquinone-8; D-ribose; Riboflavin; L-serine; Siroheme; sulfate; Spermidine; Succinate; sulfoacetate; Taurine; Thiamin; Thymidine; L-tryptophan; L-tyrosine; uracil; Urea; L-valine; Zinc.

Subsystem: Exchange/demand reaction